Phenylalanine metabolism in Helicobacter pylori Hp P 28b
Subsystem of AGORA2 Helicobacter pylori Hp P 28b, a genome-scale metabolic model of Helicobacter pylori Hp P 28b, version 2.01. It holds 10 reactions and 12 genes.
Reactions are grouped by the subsystem they have in other AGORA2 strains.

reaction | equation | compartment | EC | gene rule | PMID
DDPA: 3-deoxy-D-arabino-heptulosonate 7-phosphate synthetase | D-Erythrose 4-phosphate + H2O + Phosphoenolpyruvate → 2-Dehydro-3-deoxy-D-arabino-heptonate 7-phosphate + phosphate | cytoplasm | 4.1.2.15 | unknown gene and AYS38_RS00620 and unknown gene | -
DHQS: 3-dehydroquinate synthase | 2-Dehydro-3-deoxy-D-arabino-heptonate 7-phosphate → 3-Dehydroquinate + phosphate | cytoplasm | 4.2.3.4 | WP_001156127.1 or AYS38_RS01370 | -
DHQTi: 3-dehydroquinate dehydratase, irreversible | 3-Dehydroquinate → 3-Dehydroshikimate + H2O | cytoplasm | 4.2.1.10 | AYS38_RS01975 or WP_000699284.1 | -
SHK3Dr: shikimate dehydrogenase | 3-Dehydroshikimate + H+ + NADPH ⇌ NADP+ + Shikimate | cytoplasm | 1.1.1.25 | AYS38_RS05980 or WP_000769605.1 | -
SHKK: shikimate kinase | ATP + Shikimate → ADP + H+ + Shikimate 5-phosphate | cytoplasm | 2.7.1.71 | 992114.3.155_1.peg | -
PSCVT: 3-phosphoshikimate 1-carboxyvinyltransferase | Phosphoenolpyruvate + Shikimate 5-phosphate ⇌ 5-O-(1-Carboxyvinyl)-3-phosphoshikimate + phosphate | cytoplasm | 2.5.1.19 | 992114.3.736_6.peg | -
CHORS: chorismate synthase | 5-O-(1-Carboxyvinyl)-3-phosphoshikimate → chorismate + phosphate | cytoplasm | 4.2.3.5 | 992114.3.627_9.peg | -
CHORM: chorismate mutase | chorismate → Prephenate | cytoplasm | 5.4.99.5 | 992114.3.293_10.peg | -
LARGNAT: L-arogenate:2-oxoglutarate aminotransferase | L-Arogenate + Oxaloacetate ⇌ L-aspartate + Prephenate | cytoplasm | 2.6.1.57 | 992114.3.635_21.peg | -
PHETA1: Phenylalanine Transaminase | 2-Oxoglutarate + L-phenylalanine ⇌ L-glutamate + keto-phenylpyruvate | cytoplasm | 2.6.1.1, 2.6.1.42, 2.6.1.5, 2.6.1.57, 2.6.1.58, 2.6.1.9 | 992114.3.635_21.peg | -

Genes: 992114.3.293_10.peg, 992114.3.627_9.peg, AYS38_RS00620, WP_001156127.1, AYS38_RS01370, AYS38_RS01975, WP_000699284.1, 992114.3.635_21.peg, 992114.3.736_6.peg, AYS38_RS05980, WP_000769605.1, 992114.3.155_1.peg